Pathway: Metabolic pathways - Wolbachia endosymbiont of Culex quinquefasciatus Pel (part 3 of 3)
KEGG pathway wpi01100
Organism: Wolbachia endosymbiont of Culex quinquefasciatus Pel (Prokaryotes > Bacteria > Alphaproteobacteria > Wolbachia)
Derived from the reference map by orthology, which does not show that the pathway is active here.

## Further reactions
- Ubiquinone + NADH + H+ => Ubiquinol + NAD+. Ubiquinone + NADH + H+ + 4 H+ <=> Ubiquinol + NAD+ + 4 H+ (R11945, EC 7.1.1.2). Catalysed by NADH-quinone oxidoreductase subunit A: nuoA (WP0852); NADH-quinone oxidoreductase subunit B: nuoB (WP0853); NADH-quinone oxidoreductase subunit C: nuoC (WP0854); NADH-quinone oxidoreductase subunit D: nuoD (WP0631); NADH-quinone oxidoreductase subunit E: nuoE (WP0588); NADH-quinone oxidoreductase subunit F: nuoF (WP1004); NADH-quinone oxidoreductase subunit G: nuoG (WP1094); NADH-quinone oxidoreductase subunit H: nuoH (WP1096); NADH-quinone oxidoreductase subunit I: nuoI (WP1008); NADH-quinone oxidoreductase subunit J: nuoJ (WP0993); NADH-quinone oxidoreductase subunit K: nuoK (WP0994); NADH-quinone oxidoreductase subunit L: nuoL (WP0995); NADH-quinone oxidoreductase subunit M: nuoM (WP0996); NADH-quinone oxidoreductase subunit N: nuoN (WP0997).
- D-Ribose 5-phosphate <=> 5-Phospho-alpha-D-ribose 1-diphosphate. ATP + D-Ribose 5-phosphate <=> AMP + 5-Phospho-alpha-D-ribose 1-diphosphate (R01049, EC 2.7.6.1). Catalysed by ribose-phosphate pyrophosphokinase: prsA (WP0227).
- 2-Oxoadipate <=> Glutaryl-CoA. 2-Oxoadipate + CoA + NAD+ <=> Glutaryl-CoA + CO2 + NADH + H+ (R01933, EC 1.2.1.-). Catalysed by dihydrolipoyl dehydrogenase: lpdA; 2-oxoglutarate dehydrogenase E2 component (dihydrolipoamide succinyltransferase): sucB.
- Malonyl-[acyl-carrier protein] + Hexadecanoyl-[acp] <=> 3-Oxostearoyl-[acp]. Hexadecanoyl-[acp] + Malonyl-[acyl-carrier protein] <=> 3-Oxostearoyl-[acp] + Acyl-carrier protein + CO2 (R07762, EC 2.3.1.179). Catalysed by 3-oxoacyl-[acyl-carrier-protein] synthase II: fabF.
- 3-Oxostearoyl-[acp] <=> (3R)-3-Hydroxyoctadecanoyl-[acyl-carrier protein]. 3-Oxostearoyl-[acp] + NADPH + H+ <=> (3R)-3-Hydroxyoctadecanoyl-[acyl-carrier protein] + NADP+ (R07763, EC 1.1.1.100). Catalysed by 3-oxoacyl-[acyl-carrier protein] reductase: fabG.
- (3R)-3-Hydroxyoctadecanoyl-[acyl-carrier protein] <=> (2E)-Octadecenoyl-[acp]. (3R)-3-Hydroxyoctadecanoyl-[acyl-carrier protein] <=> (2E)-Octadecenoyl-[acp] + H2O (R07764, EC 2.3.1.-, 4.2.1.-). Catalysed by 3-hydroxyacyl-[acyl-carrier-protein] dehydratase: fabZ.
- (2E)-Octadecenoyl-[acp] <=> Octadecanoyl-[acyl-carrier protein]. (2E)-Octadecenoyl-[acp] + NADH + H+ <=> Octadecanoyl-[acyl-carrier protein] + NAD+ (R07765, EC 1.3.1.9). Catalysed by enoyl-[acyl-carrier protein] reductase I: fabI; enoyl-[acyl-carrier protein] reductase II: fabK.
- CoA <=> Acyl-carrier protein. CoA + Apo-[acyl-carrier protein] <=> Adenosine 3',5'-bisphosphate + Acyl-carrier protein (R01625, EC 2.7.8.7). Catalysed by holo-[acyl-carrier protein] synthase: acpS (WP0015).
- Acetyl-CoA <=> Malonyl-CoA. Malonyl-CoA <=> Acetyl-CoA + CO2 (R00233, EC 4.1.1.9). Catalysed by malonyl-CoA decarboxylase: WP0494.
- L-Glutamate <=> L-Glutamine. L-Glutamine + H2O <=> L-Glutamate + Ammonia (R00256, EC 3.5.1.2, 6.3.5.5). Catalysed by carbamoyl-phosphate synthase large subunit: carB; carbamoyl-phosphate synthase small subunit: carA; phosphoribosylformylglycinamidine synthase subunit PurQ / glutaminase: WP0880.
- L-Glutamate <=> (S)-1-Pyrroline-5-carboxylate. (S)-1-Pyrroline-5-carboxylate + NAD+ + 2 H2O <=> L-Glutamate + NADH + H+ (R00707, EC 1.2.1.88). Catalysed by RHH-type transcriptional regulator, proline utilization regulon repressor / proline dehydrogenase / delta 1-pyrroline-5-carboxylate dehydrogenase: putA.
- 2-Oxoglutarate <=> L-Glutamate. L-Glutamate + NAD+ + H2O <=> 2-Oxoglutarate + Ammonia + NADH + H+ (R00243, EC 1.4.1.2). Catalysed by glutamate dehydrogenase: gdhB (WP0356).
- (4R)-4-Hydroxy-2-oxoglutarate <=> L-erythro-4-Hydroxyglutamate. L-erythro-4-Hydroxyglutamate + 2-Oxoglutarate <=> (4R)-4-Hydroxy-2-oxoglutarate + L-Glutamate (R05052, EC 2.6.1.1). Catalysed by aspartate aminotransferase: aspC.
- L-erythro-4-Hydroxyglutamate <=> L-1-Pyrroline-3-hydroxy-5-carboxylate. L-1-Pyrroline-3-hydroxy-5-carboxylate + NAD+ + 2 H2O <=> L-erythro-4-Hydroxyglutamate + NADH + H+ (R04444, EC 1.2.1.88). Catalysed by RHH-type transcriptional regulator, proline utilization regulon repressor / proline dehydrogenase / delta 1-pyrroline-5-carboxylate dehydrogenase: putA.
- L-erythro-4-Hydroxyglutamate <=> L-1-Pyrroline-3-hydroxy-5-carboxylate. L-1-Pyrroline-3-hydroxy-5-carboxylate + NADP+ + 2 H2O <=> L-erythro-4-Hydroxyglutamate + NADPH + H+ (R04445, EC 1.2.1.88). Catalysed by RHH-type transcriptional regulator, proline utilization regulon repressor / proline dehydrogenase / delta 1-pyrroline-5-carboxylate dehydrogenase: putA.
- L-erythro-4-Hydroxyglutamate <=> L-4-Hydroxyglutamate semialdehyde. L-erythro-4-Hydroxyglutamate + NADH + H+ <=> L-4-Hydroxyglutamate semialdehyde + NAD+ + H2O (R05051, EC 1.2.1.88). Catalysed by RHH-type transcriptional regulator, proline utilization regulon repressor / proline dehydrogenase / delta 1-pyrroline-5-carboxylate dehydrogenase: putA.
- Pyruvate <=> Acetyl-CoA. Pyruvate + CoA + NAD+ <=> Acetyl-CoA + CO2 + NADH + H+ (R00209, EC 1.2.1.104). Catalysed by pyruvate dehydrogenase E1 component subunit alpha: pdhA (WP0086); pyruvate dehydrogenase E1 component subunit beta: WP1274; dihydrolipoyl dehydrogenase: lpdA; pyruvate dehydrogenase E2 component (dihydrolipoyllysine-residue acetyltransferase): aceF (WP0791).
- Pyruvate <=> L-Cysteine. L-Cysteine + H2O <=> Hydrogen sulfide + Pyruvate + Ammonia (R00782, EC 4.4.1.13). Catalysed by cysteine-S-conjugate beta-lyase: metC.
- L-Cystine <=> Thiocysteine. L-Cystine + H2O <=> Pyruvate + Ammonia + Thiocysteine (R02408, EC 4.4.1.13). Catalysed by cysteine-S-conjugate beta-lyase: metC.
- L-Cysteate <=> 3-Sulfopyruvate. L-Cysteate + 2-Oxoglutarate <=> 3-Sulfopyruvate + L-Glutamate (R02433, EC 2.6.1.1). Catalysed by aspartate aminotransferase: aspC.
- D-Alanine <=> D-Alanyl-D-alanine. ATP + 2 D-Alanine <=> ADP + Orthophosphate + D-Alanyl-D-alanine (R01150, EC 6.3.2.4). Catalysed by D-alanine-D-alanine ligase: WP0403.
- 3-Sulfinylpyruvate <=> 3-Sulfino-L-alanine. 3-Sulfino-L-alanine + 2-Oxoglutarate <=> 3-Sulfinylpyruvate + L-Glutamate (R02619, EC 2.6.1.1). Catalysed by aspartate aminotransferase: aspC.
- L-Cysteine + [Enzyme]-cysteine <=> [Enzyme]-S-sulfanylcysteine. [Enzyme]-cysteine + L-Cysteine <=> [Enzyme]-S-sulfanylcysteine + L-Alanine (R07460, EC 2.8.1.7). Catalysed by cysteine desulfurase: WP0821, iscS (WP1015).
- Mercaptopyruvate <=> L-Cysteine. L-Cysteine + 2-Oxoglutarate <=> Mercaptopyruvate + Glutamate (R00896, EC 2.6.1.1). Catalysed by aspartate aminotransferase: aspC.
- 2-Oxoglutarate <=> Succinyl-CoA. 2-Oxoglutarate + CoA + NAD+ <=> Succinyl-CoA + CO2 + NADH + H+ (R08549, EC 1.2.1.105). Catalysed by 2-oxoglutarate dehydrogenase E1 component: sucA; dihydrolipoyl dehydrogenase: lpdA; 2-oxoglutarate dehydrogenase E2 component (dihydrolipoamide succinyltransferase): sucB.
- D-Glutamate <=> D-Glutamine. D-Glutamine + H2O <=> D-Glutamate + Ammonia (R01579, EC 3.5.1.2). Catalysed by phosphoribosylformylglycinamidine synthase subunit PurQ / glutaminase: WP0880.
- Itaconate <=> Itaconyl-CoA. ATP + Itaconate + CoA <=> ADP + Orthophosphate + Itaconyl-CoA (R02404, EC 6.2.1.5). Catalysed by succinyl-CoA synthetase alpha subunit: sucD; succinyl-CoA synthetase beta subunit: sucC.
- Xanthosine 5'-phosphate <=> Xanthosine. Xanthosine 5'-phosphate + H2O <=> Xanthosine + Orthophosphate (R02719, EC 3.1.3.5). Catalysed by 5'/3'-nucleotidase: surE.
- dGTP <=> Deoxyguanosine. dGTP + H2O <=> Deoxyguanosine + Triphosphate (R01856, EC 3.1.5.1). Catalysed by dGTPase: dgt (WP0826).
- Deoxyguanosine <=> dGMP. dGMP + H2O <=> Deoxyguanosine + Orthophosphate (R01968, EC 3.1.3.5). Catalysed by 5'/3'-nucleotidase: surE.
- Dihydrofolate <=> Folate. Dihydrofolate + NAD+ <=> Folate + NADH + H+ (R02235, EC 1.5.1.3). Catalysed by dihydrofolate reductase: folA.
- Folate <=> Tetrahydrofolate. Tetrahydrofolate + 2 NAD+ <=> Folate + 2 NADH + 2 H+ (R00937, EC 1.5.1.3). Catalysed by dihydrofolate reductase: folA.
- Tetrahydrofolate <=> 10-Formyltetrahydrofolate. L-Methionyl-tRNA + 10-Formyltetrahydrofolate <=> Tetrahydrofolate + N-Formylmethionyl-tRNA (R03940, EC 2.1.2.9). Catalysed by methionyl-tRNA formyltransferase: fmt (WP0661).
- Tetrahydrofolate <=> 5,10-Methenyltetrahydrofolate. 5'-Phosphoribosylglycinamide + 5,10-Methenyltetrahydrofolate + H2O <=> 5'-Phosphoribosyl-N-formylglycinamide + Tetrahydrofolate (R04326, EC 2.1.2.2). Catalysed by phosphoribosylglycinamide formyltransferase 1: WP0503.
- Folate <=> Tetrahydrofolate. Tetrahydrofolate + 2 NADP+ <=> Folate + 2 NADPH + 2 H+ (R00940, EC 1.5.1.3). Catalysed by dihydrofolate reductase: folA.
- Dihydrofolate <=> Folate. Dihydrofolate + NADP+ <=> Folate + NADPH + H+ (R02236, EC 1.5.1.3). Catalysed by dihydrofolate reductase: folA.
- dADP <=> dAMP. ATP + dAMP <=> ADP + dADP (R01547, EC 2.7.4.3). Catalysed by adenylate kinase: adk.
- dAMP <=> Deoxyadenosine. dAMP + H2O <=> Deoxyadenosine + Orthophosphate (R02088, EC 3.1.3.5). Catalysed by 5'/3'-nucleotidase: surE.
- Dimethylallyl diphosphate <=> tRNA containing 6-isopentenyladenosine. Dimethylallyl diphosphate + tRNA adenine <=> Diphosphate + tRNA containing 6-isopentenyladenosine (R01122, EC 2.5.1.75). Catalysed by tRNA dimethylallyltransferase: miaA (WP0135).
- D-Fructose 1-phosphate <=> Glycerone phosphate. D-Fructose 1-phosphate <=> Glycerone phosphate + D-Glyceraldehyde (R02568, EC 4.1.2.13). Catalysed by fructose-bisphosphate aldolase, class I: fba.
- CTP <=> CMP. CTP + H2O <=> CMP + Diphosphate (R00515, EC 3.6.1.-). Catalysed by nucleoside triphosphate pyrophosphatase: WP0036.
- CMP <=> Cytidine. CMP + H2O <=> Cytidine + Orthophosphate (R00511, EC 3.1.3.5). Catalysed by 5'/3'-nucleotidase: surE.
- dCTP <=> dUTP. dCTP + H2O <=> dUTP + Ammonia (R02325, EC 3.5.4.13). Catalysed by dCTP deaminase: WP1251.
- dUDP <=> dUMP. ATP + dUMP <=> ADP + dUDP (R02098, EC 2.7.4.9). Catalysed by dTMP kinase: tmk.
- L-Serine <=> 5,10-Methylenetetrahydromethanopterin. L-Serine + 5,6,7,8-Tetrahydromethanopterin <=> 5,10-Methylenetetrahydromethanopterin + Glycine + H2O (R09099, EC 2.1.2.1). Catalysed by glycine hydroxymethyltransferase: glyA.
- Uroporphyrinogen I <=> Coproporphyrinogen I. Uroporphyrinogen I <=> Coproporphyrinogen I + 4 CO2 (R04972, EC 4.1.1.37). Catalysed by uroporphyrinogen decarboxylase: hemE.
- Heme <=> Heme O. Heme + H2O + trans,trans-Farnesyl diphosphate <=> Heme O + Diphosphate (R07411, EC 2.5.1.141). Catalysed by heme o synthase: ctaB (WP0081).
- Heme O <=> Heme A. Heme O + H2O + 2 Acceptor <=> Heme A + 2 Reduced acceptor (R07412, EC 1.17.99.9). Catalysed by heme a synthase: WP0618.
- UMP <=> UTP. UTP + H2O <=> UMP + Diphosphate (R00662, EC 3.6.1.-). Catalysed by nucleoside triphosphate pyrophosphatase: WP0036.
- UMP <=> Uridine. UMP + H2O <=> Uridine + Orthophosphate (R00963, EC 3.1.3.5). Catalysed by 5'/3'-nucleotidase: surE.
- Thiamin diphosphate <=> Thiamin triphosphate. Thiamin diphosphate + ADP <=> Thiamin triphosphate + AMP (R11319, EC 2.7.4.3). Catalysed by adenylate kinase: adk.
- Inositol 1-phosphate <=> myo-Inositol. Inositol 1-phosphate + H2O <=> myo-Inositol + Orthophosphate (R01185, EC 3.1.3.25). Catalysed by myo-inositol-1(or 4)-monophosphatase: WP0779.
- 2-Polyprenyl-6-methoxyphenol <=> 2-Polyprenyl-6-methoxy-1,4-benzoquinone. 2-Polyprenyl-6-methoxyphenol + Oxygen <=> 2-Polyprenyl-6-methoxy-1,4-benzoquinone + H2O (R08773, EC 1.14.13.-). Catalysed by 2-octaprenyl-6-methoxyphenol hydroxylase: ubiH.
- 2-Polyprenyl-6-methoxy-1,4-benzoquinone <=> 2-Polyprenyl-3-methyl-6-methoxy-1,4-benzoquinone. 2-Polyprenyl-6-methoxy-1,4-benzoquinone + S-Adenosyl-L-methionine <=> 2-Polyprenyl-3-methyl-6-methoxy-1,4-benzoquinone + S-Adenosyl-L-homocysteine (R08774). Catalysed by demethylmenaquinone methyltransferase / 2-methoxy-6-polyprenyl-1,4-benzoquinol methylase: ubiE.
- 2-Polyprenyl-3-methyl-6-methoxy-1,4-benzoquinone <=> 2-Polyprenyl-3-methyl-5-hydroxy-6-methoxy-1,4-benzoquinone. 2-Polyprenyl-3-methyl-6-methoxy-1,4-benzoquinone + Reduced acceptor + Oxygen <=> 2-Polyprenyl-3-methyl-5-hydroxy-6-methoxy-1,4-benzoquinone + Acceptor + H2O (R08775, EC 1.14.13.-). Catalysed by 3-demethoxyubiquinol 3-hydroxylase: WP0921.
- meso-2,6-Diaminoheptanedioate <=> UDP-N-acetylmuramoyl-L-alanyl-gamma-D-glutamyl-meso-2,6-diaminopimelate. ATP + UDP-N-acetylmuramoyl-L-alanyl-D-glutamate + meso-2,6-Diaminoheptanedioate <=> ADP + Orthophosphate + UDP-N-acetylmuramoyl-L-alanyl-gamma-D-glutamyl-meso-2,6-diaminopimelate (R02788, EC 6.3.2.13). Catalysed by UDP-N-acetylmuramoyl-L-alanyl-D-glutamate--2,6-diaminopimelate ligase: murE (WP0137).
- UDP-N-acetylmuramoyl-L-alanyl-gamma-D-glutamyl-meso-2,6-diaminopimelate <=> UDP-N-acetylmuramoyl-L-alanyl-D-glutamyl-6-carboxy-L-lysyl-D-alanyl-D-alanine. ATP + UDP-N-acetylmuramoyl-L-alanyl-gamma-D-glutamyl-meso-2,6-diaminopimelate + D-Alanyl-D-alanine <=> ADP + Orthophosphate + UDP-N-acetylmuramoyl-L-alanyl-D-glutamyl-6-carboxy-L-lysyl-D-alanyl-D-alanine (R04617, EC 6.3.2.10). Catalysed by UDP-N-acetylmuramoyl-tripeptide--D-alanyl-D-alanine ligase: murF (WP0848).
- UDP-N-acetylmuramoyl-L-alanyl-D-glutamyl-6-carboxy-L-lysyl-D-alanyl-D-alanine <=> Undecaprenyl-diphospho-N-acetylmuramoyl-L-alanyl-D-glutamyl-meso-2,6-diaminopimeloyl-D-alanyl-D-alanine. UDP-N-acetylmuramoyl-L-alanyl-D-glutamyl-6-carboxy-L-lysyl-D-alanyl-D-alanine + di-trans,poly-cis-Undecaprenyl phosphate <=> UMP + Undecaprenyl-diphospho-N-acetylmuramoyl-L-alanyl-D-glutamyl-meso-2,6-diaminopimeloyl-D-alanyl-D-alanine (R05630, EC 2.7.8.13). Catalysed by phospho-N-acetylmuramoyl-pentapeptide-transferase: mraY (WP0869).
- Undecaprenyl-diphospho-N-acetylmuramoyl-L-alanyl-D-glutamyl-meso-2,6-diaminopimeloyl-D-alanyl-D-alanine <=> Undecaprenyl-diphospho-N-acetylmuramoyl-(N-acetylglucosamine)-L-alanyl-D-glutamyl-meso-2,6-diaminopimeloyl-D-alanyl-D-alanine. Undecaprenyl-diphospho-N-acetylmuramoyl-L-alanyl-D-glutamyl-meso-2,6-diaminopimeloyl-D-alanyl-D-alanine + UDP-N-acetyl-alpha-D-glucosamine <=> Undecaprenyl-diphospho-N-acetylmuramoyl-(N-acetylglucosamine)-L-alanyl-D-glutamyl-meso-2,6-diaminopimeloyl-D-alanyl-D-alanine + UDP (R05032, EC 2.4.1.227). Catalysed by UDP-N-acetylglucosamine--N-acetylmuramyl-(pentapeptide) pyrophosphoryl-undecaprenol N-acetylglucosamine transferase: murG (WP0898).
- Cellulose <=> Cellodextrin. Cellulose + H2O <=> Cellulose + Cellodextrin (R11307, EC 3.2.1.4). Catalysed by endoglucanase: WP0958.
- Cellodextrin <=> Cellobiose (R11308, EC 3.2.1.4). Catalysed by endoglucanase: WP0958.
- Nicotinate D-ribonucleotide <=> Nicotinate D-ribonucleoside. Nicotinate D-ribonucleotide + H2O <=> Nicotinate D-ribonucleoside + Orthophosphate (R03346, EC 3.1.3.5). Catalysed by 5'/3'-nucleotidase: surE.
- NAD+ <=> NADP+. ATP + NAD+ <=> ADP + NADP+ (R00104, EC 2.7.1.23). Catalysed by NAD+ kinase: ppnK (WP0673).
- dGDP <=> dGMP. ATP + dGMP <=> ADP + dGDP (R02090, EC 2.7.4.8). Catalysed by guanylate kinase: gmk.
- Pyridoxal phosphate <=> Pyridoxamine phosphate. Pyridoxamine phosphate + H2O + Oxygen <=> Pyridoxal phosphate + Ammonia + Hydrogen peroxide (R00277, EC 1.4.3.5). Catalysed by pyridoxamine 5'-phosphate oxidase: pdxH.
- Thiamine <=> 5-(2-Hydroxyethyl)-4-methylthiazole + 4-Amino-5-hydroxymethyl-2-methylpyrimidine. Thiamine + H2O <=> 4-Amino-5-hydroxymethyl-2-methylpyrimidine + 5-(2-Hydroxyethyl)-4-methylthiazole + H+ (R02133, EC 3.5.99.2). Catalysed by thiaminase (transcriptional activator TenA): WP1143, WP1144.
- 4-Amino-5-aminomethyl-2-methylpyrimidine <=> 4-Amino-5-hydroxymethyl-2-methylpyrimidine. 4-Amino-5-aminomethyl-2-methylpyrimidine + H2O <=> 4-Amino-5-hydroxymethyl-2-methylpyrimidine + Ammonia (R09993, EC 3.5.99.2). Catalysed by thiaminase (transcriptional activator TenA): WP1143, WP1144.
- dTTP <=> dTMP. dTTP + H2O <=> dTMP + Diphosphate (R11323, EC 3.6.1.-). Catalysed by nucleoside triphosphate pyrophosphatase: WP0036.
- Thymidine <=> dTMP. dTMP + H2O <=> Thymidine + Orthophosphate (R01569, EC 3.1.3.5). Catalysed by 5'/3'-nucleotidase: surE.
- Biotin <=> Biotinyl-5'-AMP. ATP + Biotin <=> Diphosphate + Biotinyl-5'-AMP (R01074, EC 6.3.4.15). Catalysed by BirA family transcriptional regulator, biotin operon repressor / biotin---[acetyl-CoA-carboxylase] ligase: birA (WP0998).
- Biotinyl-5'-AMP <=> Holo-[carboxylase]. Biotinyl-5'-AMP + Apo-[carboxylase] <=> AMP + Holo-[carboxylase] (R05145, EC 6.3.4.15). Catalysed by BirA family transcriptional regulator, biotin operon repressor / biotin---[acetyl-CoA-carboxylase] ligase: birA.
- Tetrahydrobiopterin <=> 7,8-Dihydrobiopterin. Tetrahydrobiopterin + NADP+ <=> 7,8-Dihydrobiopterin + NADPH + H+ (R11765, EC 1.5.1.3). Catalysed by dihydrofolate reductase: folA.
- Reduced FMN <=> Prenylated FMNH2. Dimethylallyl phosphate + Reduced FMN <=> Prenylated FMNH2 + Orthophosphate (R11225, EC 2.5.1.129). Catalysed by flavin prenyltransferase: ubiX.
- myo-Inositol 4-phosphate <=> myo-Inositol. myo-Inositol 4-phosphate + H2O <=> myo-Inositol + Orthophosphate (R01186, EC 3.1.3.25). Catalysed by myo-inositol-1(or 4)-monophosphatase: WP0779.
- L-Glutamate 5-semialdehyde <=> L-Glutamate. L-Glutamate 5-semialdehyde + NAD+ + H2O <=> L-Glutamate + NADH + H+ (R00245, EC 1.2.1.88). Catalysed by RHH-type transcriptional regulator, proline utilization regulon repressor / proline dehydrogenase / delta 1-pyrroline-5-carboxylate dehydrogenase: putA.
- sn-Glycerol 3-phosphate <=> Glycerone phosphate. sn-Glycerol 3-phosphate + NAD+ <=> Glycerone phosphate + NADH + H+ (R00842, EC 1.1.1.94). Catalysed by glycerol-3-phosphate dehydrogenase (NAD(P)+): gpsA (WP0584).
- sn-Glycerol 3-phosphate <=> Glycerone phosphate. sn-Glycerol 3-phosphate + NADP+ <=> Glycerone phosphate + NADPH + H+ (R00844, EC 1.1.1.94). Catalysed by glycerol-3-phosphate dehydrogenase (NAD(P)+): gpsA.
- sn-Glycerol 3-phosphate <=> 1-Acyl-sn-glycerol 3-phosphate. Acyl phosphate + sn-Glycerol 3-phosphate <=> 1-Acyl-sn-glycerol 3-phosphate + Orthophosphate (R12241, EC 2.3.1.275). Catalysed by acyl phosphate:glycerol-3-phosphate acyltransferase: WP1110.
- 1,2-Diacyl-sn-glycerol <=> Phosphatidate. ATP + 1,2-Diacyl-sn-glycerol <=> ADP + Phosphatidate (R02240, EC 2.7.1.107). Catalysed by diacylglycerol kinase (ATP): dgkA (WP0909).
- CDP-diacylglycerol <=> Phosphatidylglycerophosphate. CDP-diacylglycerol + sn-Glycerol 3-phosphate <=> CMP + Phosphatidylglycerophosphate (R01801, EC 2.7.8.5). Catalysed by CDP-diacylglycerol---glycerol-3-phosphate 3-phosphatidyltransferase: pgsA (WP1211).
- Phosphatidylglycerophosphate <=> Phosphatidylglycerol. Phosphatidylglycerophosphate + H2O <=> Phosphatidylglycerol + Orthophosphate (R02029, EC 3.1.3.27). Catalysed by phosphatidylglycerophosphatase A: WP0583.
- Cys-Gly <=> Glycine + L-Cysteine. Cys-Gly + H2O <=> L-Cysteine + Glycine (R00899, EC 3.4.11.1). Catalysed by leucyl aminopeptidase: pepA (WP1092).
- Glutathione <=> R-S-Glutathione. RX + Glutathione <=> Halide + R-S-Glutathione (R03522, EC 2.5.1.18). Catalysed by glutathione S-transferase: WP0941.
- R-S-Cysteinylglycine <=> S-Substituted L-cysteine. R-S-Cysteinylglycine + H2O <=> S-Substituted L-cysteine + Glycine (R04951, EC 3.4.11.1). Catalysed by leucyl aminopeptidase: pepA.
- ITP <=> IDP. ATP + IDP <=> ADP + ITP (R00722, EC 2.7.4.6). Catalysed by nucleoside-diphosphate kinase: ndk.
- Acyl-[acyl-carrier protein] <=> trans-2,3-Dehydroacyl-[acyl-carrier protein]. Acyl-[acyl-carrier protein] + NADP+ <=> trans-2,3-Dehydroacyl-[acyl-carrier protein] + NADPH + H+ (R01404, EC 1.3.1.10). Catalysed by enoyl-[acyl-carrier protein] reductase I: fabI.
- Deoxycytidine <=> dCMP. dCMP + H2O <=> Deoxycytidine + Orthophosphate (R01664, EC 3.1.3.5). Catalysed by 5'/3'-nucleotidase: surE.
- Pyridoxal <=> Pyridoxamine. Pyridoxamine + H2O + Oxygen <=> Pyridoxal + Ammonia + Hydrogen peroxide (R01710, EC 1.4.3.5). Catalysed by pyridoxamine 5'-phosphate oxidase: pdxH.
- Pyridoxal <=> Pyridoxine. Pyridoxine + Oxygen <=> Pyridoxal + Hydrogen peroxide (R01711, EC 1.4.3.5). Catalysed by pyridoxamine 5'-phosphate oxidase: pdxH.
- Nicotinamide-beta-riboside <=> Nicotinamide D-ribonucleotide. Nicotinamide D-ribonucleotide + H2O <=> Nicotinamide-beta-riboside + Orthophosphate (R02323, EC 3.1.3.5). Catalysed by 5'/3'-nucleotidase: surE.
- Deoxyuridine <=> dUMP. dUMP + H2O <=> Deoxyuridine + Orthophosphate (R02102, EC 3.1.3.5). Catalysed by 5'/3'-nucleotidase: surE.
- 3-Oxoacyl-[acyl-carrier protein] <=> (3R)-3-Hydroxyacyl-[acyl-carrier protein]. (3R)-3-Hydroxyacyl-[acyl-carrier protein] + NADP+ <=> 3-Oxoacyl-[acyl-carrier protein] + NADPH + H+ (R02767, EC 1.1.1.100). Catalysed by 3-oxoacyl-[acyl-carrier protein] reductase: fabG.
- (3R)-3-Hydroxyacyl-[acyl-carrier protein] <=> trans-2,3-Dehydroacyl-[acyl-carrier protein]. (3R)-3-Hydroxyacyl-[acyl-carrier protein] <=> trans-2,3-Dehydroacyl-[acyl-carrier protein] + H2O (R10208, EC 4.2.1.59). Catalysed by 3-hydroxyacyl-[acyl-carrier-protein] dehydratase: fabZ.
- UDP-N-acetylmuramoyl-L-alanine <=> UDP-N-acetylmuramoyl-L-alanyl-D-glutamate. ATP + UDP-N-acetylmuramoyl-L-alanine + D-Glutamate <=> ADP + Orthophosphate + UDP-N-acetylmuramoyl-L-alanyl-D-glutamate (R02783, EC 6.3.2.9). Catalysed by UDP-N-acetylmuramoylalanine--D-glutamate ligase: murD (WP0533).
- UDP-N-acetylmuramoyl-L-alanyl-gamma-D-glutamyl-L-lysine <=> UDPMurNAc(oyl-L-Ala-D-gamma-Glu-L-Lys-D-Ala-D-Ala). ATP + UDP-N-acetylmuramoyl-L-alanyl-gamma-D-glutamyl-L-lysine + D-Alanyl-D-alanine <=> ADP + Orthophosphate + UDPMurNAc(oyl-L-Ala-D-gamma-Glu-L-Lys-D-Ala-D-Ala) (R04573, EC 6.3.2.10). Catalysed by UDP-N-acetylmuramoyl-tripeptide--D-alanyl-D-alanine ligase: murF.
- UDPMurNAc(oyl-L-Ala-D-gamma-Glu-L-Lys-D-Ala-D-Ala) <=> MurAc(oyl-L-Ala-D-gamma-Glu-L-Lys-D-Ala-D-Ala)-diphospho-undecaprenol. UDPMurNAc(oyl-L-Ala-D-gamma-Glu-L-Lys-D-Ala-D-Ala) + di-trans,poly-cis-Undecaprenyl phosphate <=> UMP + MurAc(oyl-L-Ala-D-gamma-Glu-L-Lys-D-Ala-D-Ala)-diphospho-undecaprenol (R05629, EC 2.7.8.13). Catalysed by phospho-N-acetylmuramoyl-pentapeptide-transferase: mraY.
- MurAc(oyl-L-Ala-D-gamma-Glu-L-Lys-D-Ala-D-Ala)-diphospho-undecaprenol <=> Undecaprenyl-diphospho-N-acetylmuramoyl-(N-acetylglucosamine)-L-alanyl-gamma-D-glutamyl-L-lysyl-D-alanyl-D-alanine. MurAc(oyl-L-Ala-D-gamma-Glu-L-Lys-D-Ala-D-Ala)-diphospho-undecaprenol + UDP-N-acetyl-alpha-D-glucosamine <=> Undecaprenyl-diphospho-N-acetylmuramoyl-(N-acetylglucosamine)-L-alanyl-gamma-D-glutamyl-L-lysyl-D-alanyl-D-alanine + UDP (R05662, EC 2.4.1.227). Catalysed by UDP-N-acetylglucosamine--N-acetylmuramyl-(pentapeptide) pyrophosphoryl-undecaprenol N-acetylglucosamine transferase: murG.
- UDP-N-acetylmuramoyl-L-alanine <=> UDP-N-acetylmuramate. ATP + UDP-N-acetylmuramate + L-Alanine <=> ADP + Orthophosphate + UDP-N-acetylmuramoyl-L-alanine (R03193, EC 6.3.2.8). Catalysed by UDP-N-acetylmuramate--alanine ligase: WP0207.
- 3'-AMP <=> Adenosine. 3'-AMP + H2O <=> Adenosine + Orthophosphate (R01562, EC 3.1.3.6). Catalysed by 5'/3'-nucleotidase: surE.
- 3'-UMP <=> Uridine. 3'-UMP + H2O <=> Uridine + Orthophosphate (R01877, EC 3.1.3.6). Catalysed by 5'/3'-nucleotidase: surE.
- Carbamate <=> Carbamoyl phosphate. ATP + Carbamate <=> ADP + Carbamoyl phosphate (R01395, EC 6.3.5.5). Catalysed by carbamoyl-phosphate synthase large subunit: carB; carbamoyl-phosphate synthase small subunit: carA.
- Glutaminyl-tRNA <=> L-Glutamyl-tRNA(Gln). Glutaminyl-tRNA + L-Glutamate + Orthophosphate + ADP <=> L-Glutamyl-tRNA(Gln) + L-Glutamine + ATP + H2O (R03905, EC 6.3.5.7). Catalysed by aspartyl-tRNA(Asn)/glutamyl-tRNA(Gln) amidotransferase subunit A: gatA (WP1102); aspartyl-tRNA(Asn)/glutamyl-tRNA(Gln) amidotransferase subunit B: gatB (WP0087); aspartyl-tRNA(Asn)/glutamyl-tRNA(Gln) amidotransferase subunit C: gatC (WP0226).
- 3'-CMP <=> Cytidine. 3'-CMP + H2O <=> Cytidine + Orthophosphate (R02370, EC 3.1.3.6). Catalysed by 5'/3'-nucleotidase: surE.
- L-Selenocystathionine <=> Selenohomocysteine. L-Selenocystathionine + H2O <=> Selenohomocysteine + Ammonia + Pyruvate (R04941, EC 4.4.1.13). Catalysed by cysteine-S-conjugate beta-lyase: metC.
- L-Selenomethionine <=> Selenomethionyl-tRNA(Met). ATP + L-Selenomethionine + tRNA(Met) <=> AMP + Diphosphate + Selenomethionyl-tRNA(Met) (R04773, EC 6.1.1.10). Catalysed by methionyl-tRNA synthetase: metG (WP0118).
- Guanosine 3'-phosphate <=> Guanosine. Guanosine 3'-phosphate + H2O <=> Guanosine + Orthophosphate (R02148, EC 3.1.3.6). Catalysed by 5'/3'-nucleotidase: surE.
- (S)-2-Aminobutanoate <=> gamma-L-Glutamyl-L-2-aminobutyrate. ATP + L-Glutamate + (S)-2-Aminobutanoate <=> ADP + Orthophosphate + gamma-L-Glutamyl-L-2-aminobutyrate (R10993, EC 6.3.2.2). Catalysed by glutamate---cysteine ligase: WP0753.
- gamma-L-Glutamyl-L-2-aminobutyrate <=> Ophthalmate. ATP + gamma-L-Glutamyl-L-2-aminobutyrate + Glycine <=> ADP + Orthophosphate + Ophthalmate (R10994, EC 6.3.2.3). Catalysed by glutathione synthase: gshB.
- Acyl-[acyl-carrier protein] <=> Acyl phosphate. Acyl-[acyl-carrier protein] + Orthophosphate <=> Acyl phosphate + Acyl-carrier protein (R12240, EC 2.3.1.274). Catalysed by phosphate acyltransferase: plsX (WP1026).
- Acyl-[acyl-carrier protein] + Malonyl-[acyl-carrier protein] <=> 3-Oxoacyl-[acyl-carrier protein] + CO2 + Acyl-carrier protein (R02768, EC 2.3.1.179). Catalysed by 3-oxoacyl-[acyl-carrier-protein] synthase II: fabF.

## Other genes on the map
- petA (WP0952): ubiquinol-cytochrome c reductase, iron-sulfur subunit [K00411; EC 7.1.1.8]
- petB (WP0734): ubiquinol-cytochrome c reductase, cytochrome b [K00412]
- petC (WP0735): ubiquinol-cytochrome c reductase, cytochrome c1 [K00413]
- atpB (WP0623): ATP synthase F0, A subunit [K02108]
- WP0620: hypothetical protein [K02109]
- WP0621: ATP synthase F0, B subunit [K02109]
- atpE (WP0622): ATP synthase F0, C subunit [K02110]
- atpA (WP1193): ATP synthase F1, alpha subunit [K02111; EC 7.1.2.2, 7.2.2.1]
- atpD (WP1157): ATP synthase F1, beta subunit [K02112; EC 7.1.2.2, 7.2.2.1]
- atpH (WP1192): ATP synthase F1, delta subunit [K02113]
- atpC (WP1158): ATP synthase F1, epsilon subunit [K02114]
- atpG (WP1075): ATP synthase F1, gamma subunit [K02115]
- WP0819: cytochrome c oxidase assembly protein CtaG, putative [K02258]
- coxA (WP0082): cytochrome c oxidase, subunit I [K02274; EC 7.1.1.9]
- coxB (WP0083): cytochrome c oxidase, subunit II [K02275; EC 7.1.1.9]
- coxC (WP1145): cytochrome c oxidase, subunit III [K02276; EC 7.1.1.9]
- WP0573: penicillin-binding protein [K05515; EC 3.4.16.4]
- WP1357: D-alanyl-D-alanine carboxypeptidase [K07258; EC 3.4.16.4]
- WP0989: cytochrome c family protein [K08738]

## Modules complete in this genome
- De novo purine biosynthesis, PRPP + glutamine => IMP (M00048)
- Adenine ribonucleotide biosynthesis, IMP => ADP,ATP (M00049)
- Guanine ribonucleotide biosynthesis, IMP => GDP,GTP (M00050)
- Pyrimidine ribonucleotide biosynthesis, UMP => UDP/UTP,CDP/CTP (M00052)
- Deoxyribonucleotide biosynthesis, ADP/GDP/CDP/UDP => dATP/dGTP/dCTP/dUTP (M00053)
- NADH:quinone oxidoreductase, prokaryotes (M00144)
- Succinate dehydrogenase, prokaryotes (M00149)
- Citrate cycle, first carbon oxidation, oxaloacetate => 2-oxoglutarate (M00010)
- Citrate cycle, second carbon oxidation, 2-oxoglutarate => oxaloacetate (M00011)
- PRPP biosynthesis, ribose-5P => PRPP (M00005)
- Glutathione biosynthesis, glutamate => glutathione (M00118)
- Citrate cycle (TCA cycle, Krebs cycle) (M00009)
- Cytochrome bc1 complex respiratory unit (M00151)
- Cytochrome c oxidase, prokaryotes (M00155)
- F-type ATPase, prokaryotes and chloroplasts (M00157)
- Fatty acid biosynthesis, elongation (M00083)
- Pyruvate oxidation, pyruvate => acetyl-CoA (M00307)
- Phosphatidylethanolamine (PE) biosynthesis, PA => PS => PE (M00093)
- CAM (Crassulacean acid metabolism), light (M00169)
- Lipoic acid biosynthesis, plants and bacteria, octanoyl-ACP => dihydrolipoyl-E2/H (M00881)
- Pyrimidine deoxyribonucleotide biosynthesis, UDP => dTTP (M00938)
- Proline degradation, proline => glutamate (M00970)

## Related pathways
- Glycolysis / Gluconeogenesis; Citrate cycle (TCA cycle); Pentose phosphate pathway; Fructose and mannose metabolism; Fatty acid biosynthesis; Ubiquinone and other terpenoid-quinone biosynthesis; Oxidative phosphorylation; Arginine biosynthesis; Purine metabolism; Pyrimidine metabolism; Alanine, aspartate and glutamate metabolism; Glycine, serine and threonine metabolism; Monobactam biosynthesis; Cysteine and methionine metabolism; Valine, leucine and isoleucine degradation; Lysine biosynthesis; Lysine degradation; Arginine and proline metabolism; Phenylalanine, tyrosine and tryptophan biosynthesis; Selenocompound metabolism; D-Amino acid metabolism; Glutathione metabolism; Starch and sucrose metabolism; Amino sugar and nucleotide sugar metabolism; O-Antigen nucleotide sugar biosynthesis; Peptidoglycan biosynthesis; Glycerolipid metabolism; Inositol phosphate metabolism; Glycerophospholipid metabolism; Pyruvate metabolism; Glyoxylate and dicarboxylate metabolism; Propanoate metabolism; One carbon pool by folate; Methane metabolism; Carbon fixation by Calvin cycle; Other carbon fixation pathways; Thiamine metabolism; Riboflavin metabolism; Vitamin B6 metabolism; Nicotinate and nicotinamide metabolism; Pantothenate and CoA biosynthesis; Biotin metabolism; Lipoic acid metabolism; Folate biosynthesis; Porphyrin metabolism; Terpenoid backbone biosynthesis; Nitrogen metabolism
